Galactose metabolism in an organism or community that the file does not name
Subsystem of bigg_universe (cdanielmachado/carveme), a genome-scale metabolic model of an organism or community that the file does not name. It holds 50 reactions.
The model file names no subsystems; reactions are grouped by the subsystem or pathway that their identifiers have in BiGG, VMH, KEGG or MetaCyc, so a group may be only a fragment of its pathway.

- H2O + Lactose-6-phosphate <=> D-Galactose 6-phosphate + D-Glucose in the cytosol. 6-phospho-beta-galactosidase, no gene assigned. MetaNetX MNXR95101.
- D-Galactose 6-phosphate <=> D-Tagatose 6-phosphate in the cytosol. Galactose-6-phosphate isomerase, no gene assigned. MetaNetX MNXR99928.
- CTP + D-Tagatose 6-phosphate <=> CDP + H+ + D-Tagatose 1,6-biphosphate in the cytosol. CT6PT, no gene assigned.
- ITP + D-Tagatose 6-phosphate <=> H+ + IDP + D-Tagatose 1,6-biphosphate in the cytosol. IT6PT, no gene assigned.
- D-Tagatose 6-phosphate + UTP <=> H+ + D-Tagatose 1,6-biphosphate + UDP in the cytosol. UT6PT, no gene assigned.
- D Gal alpha 1 6D Glucose C12H22O11 + H2O <=> D-Galactose + D-Glucose in the cytosol. Alpha D glucoside glucohydrase (EC 3.2.1.20, 3.2.1.22), no gene assigned. KEGG R01101, R06091; MetaNetX MNXR97317.
- Epimelibiose C12H22O11 + H2O <=> D-Galactose + D-Mannose in the cytosol. Epimelibiose galactohydrolase (EC 3.2.1.22), no gene assigned. KEGG R01329, R06142; MetaNetX MNXR97918.
- 1 alpha D Galactosyl myo inositol C12H22O11 + H2O <=> D-Galactose + Myo-Inositol in the cytosol. 1 alpha D Galactosyl myo inositol galactohydrolase (EC 3.2.1.22), no gene assigned. KEGG R01194, R06093; MetaNetX MNXR99984.
- Beta D-Galactose <=> D-Galactose in the cytosol. Aldose 1-epimerase (galactose) (EC 5.1.3.3), no gene assigned. Rhea 28675, 28676; MetaNetX MNXR99987.
- D-Galactose + H+ + Nicotinamide adenine dinucleotide phosphate - reduced <=> Galactitol + Nicotinamide adenine dinucleotide phosphate in the cytosol. D-Galactose:NADP+ 1-oxidoreductase (EC 1.1.1.21), no gene assigned. Rhea 37967, 37968; KEGG R01095; MetaNetX MNXR100003.
- Galactosylglycerol + H2O <=> D-Galactose + Glycerol in the cytosol. Galactosylglycerol galactohydrolase (EC 3.2.1.22), no gene assigned. KEGG R01104; MetaNetX MNXR100115.
- H2O + Melibiitol C12H24O11 <=> D-Galactose + D-Sorbitol in the cytosol. Melibiitol galactohydrolase (EC 3.2.1.22), no gene assigned. KEGG R02926; MetaNetX MNXR101463.
- H2O + Raffinose C18H32O16 <=> D-Galactose + Sucrose in the cytosol. Raffinose galactohydrolase (EC 3.2.1.22), no gene assigned. KEGG R01103, R06070; MetaNetX MNXR103419.
- H2O + Stachyose <=> D-Galactose + Raffinose C18H32O16 in the cytosol. STACHGALACT (EC 3.2.1.22, 3.2.1.26), no gene assigned. KEGG R03634, R06152; MetaNetX MNXR100010.
- 1 alpha D Galactosyl myo inositol C12H22O11 + Sucrose <=> Myo-Inositol + Raffinose C18H32O16 in the cytosol. 1-alpha-D-Galactosyl-myo-inositol:sucrose (EC 2.4.1.82), no gene assigned. Rhea 20161, 20162; KEGG R02411, R06071; MetaNetX MNXR95552.
- Myo-Inositol + UDPgalactose <=> 1 alpha D Galactosyl myo inositol C12H22O11 + H+ + UDP in the cytosol. Inositol 3-alpha-galactosyltransferase (EC 2.4.1.123), no gene assigned. Rhea 12464, 12465; KEGG R01192, R06214; MetaNetX MNXR100773.
- Epimelibiose C12H22O11 + H2O <=> D-Galactose + D-Mannose in the chloroplast. Epimelibiose galactohydrolase (EC 3.2.1.22), no gene assigned. KEGG R01329, R06142; MetaNetX MNXR97918.
- ATP + D-Galactose <=> ADP + Alpha-D-Galactose 1-phosphate + H+ in the chloroplast. Galactokinase, chloroplast (EC 2.7.1.6), no gene assigned. Rhea 13553, 13554; KEGG R01092; MetaNetX MNXR99985.
- Galactosylglycerol + H2O <=> D-Galactose + Glycerol in the chloroplast. Galactosylglycerol galactohydrolase (EC 3.2.1.22), no gene assigned. KEGG R01104; MetaNetX MNXR100115.
- H2O + Lactose <=> Alpha-D-glucose + D-Galactose in the chloroplast. Lactose galactohydrolase (EC 3.2.1.108, 3.2.1.23), no gene assigned. KEGG R01678, R06098; MetaNetX MNXR101023.
- H2O + Melibiose <=> Alpha-D-glucose + D-Galactose in the chloroplast. Melibiose galactohydrolase (glc-A), no gene assigned. MetaNetX MNXR138609.
- H2O + Sucrose <=> Alpha-D-glucose + Beta-D-fructose in the chloroplast. Sucrose glucohydrolase (glc-A) (EC 3.2.1.20, 3.2.1.26, 3.2.1.48), no gene assigned. Rhea 33795, 33796; KEGG R00802, R06088; MetaNetX MNXR104242.
- H2O + Raffinose C18H32O16 <=> Beta-D-fructose + Melibiose in the chloroplast. Raffinose fructohydrolase, no gene assigned. MetaNetX MNXR138790.
- H2O + Stachyose <=> Beta-D-fructose + Manninotriose in the chloroplast. Stachyose fructohydrolase, no gene assigned. MetaNetX MNXR104358.
- H2O + Sucrose <=> Beta-D-fructose + D-Glucose in the chloroplast. Sucrose glucohydrolase (glc-B), no gene assigned. MetaNetX MNXR138826.
- H2O + Melibiose <=> D-Galactose + D-Glucose in the chloroplast. Melibiose galactohydrolase (glc-B) (EC 3.2.1.22), no gene assigned. MetaNetX MNXR138610.
- H2O + Melibiitol C12H24O11 <=> D-Galactose + D-Sorbitol in the chloroplast. Melibiitol galactohydrolase (EC 3.2.1.22), no gene assigned. KEGG R02926; MetaNetX MNXR101463.
- H2O + Manninotriose <=> D-Galactose + Melibiose in the chloroplast. Manninotriose galactohydrolase (EC 3.2.1.22), no gene assigned. MetaNetX MNXR138643.
- 1 alpha D Galactosyl myo inositol C12H22O11 + H2O <=> D-Galactose + Myo-Inositol in the chloroplast. 3-O-alpha-D-Galactosyl-1D-myo-inositol galactohydrolase (EC 3.2.1.22), no gene assigned. KEGG R01194, R06093; MetaNetX MNXR99984.
- H2O + Raffinose C18H32O16 <=> D-Galactose + Sucrose in the chloroplast. Raffinose galactohydrolase (EC 3.2.1.22), no gene assigned. KEGG R01103, R06070; MetaNetX MNXR103419.
- H2O + Stachyose <=> D-Galactose + Raffinose C18H32O16 in the chloroplast. Stachyose galactohydrolase (EC 3.2.1.22, 3.2.1.26), no gene assigned. KEGG R03634, R06152; MetaNetX MNXR100010.
- 1 alpha D Galactosyl myo inositol C12H22O11 + Raffinose C18H32O16 <=> Myo-Inositol + Stachyose in the chloroplast. Galactinol---raffinose galactosyltransferase (EC 2.4.1.67), no gene assigned. Rhea 20776, 20777; KEGG R03418, R06042; MetaNetX MNXR100429.
- D-Glucose 1-phosphate <=> Beta D Glucose 1 phosphate in the cytosol. G6PI_1_2, no gene assigned.
- ATP + D-Galactose <=> ADP + Alpha-D-Galactose 1-phosphate + H+ in the peroxisome/glyoxysome. Galactokinase, no gene assigned.
- D-Galactose + H2O + O2 <=> D-Galactonate + Hydrogen peroxide + H+ in the nucleus. Galactose oxidase (EC 1.1.3.9), no gene assigned. KEGG R01098; MetaNetX MNXR100002.
- Alpha-D-Galactose 1-phosphate + H+ + UTP <=> Diphosphate + UDPgalactose in the cytosol. Galactose 1 phosphate uridylyltransferase (EC 2.7.7.10, 2.7.7.64), no gene assigned. Rhea 14209, 14210; KEGG R00502; MetaNetX MNXR100014.
- Lactose + Nicotinamide adenine dinucleotide <=> 3-Ketolactose + H+ + Nicotinamide adenine dinucleotide - reduced in the extracellular space. Lactose: (Acceptor) 3-Oxidoreductase, no gene assigned.
- ATP + D-Tagatose <=> D-tagatofuranose 6-phosphate(2-) + ADP + H+ in the cytosol. Ketohexokinase, no gene assigned.
- D-tagatofuranose 6-phosphate(2-) <=> Dihydroxyacetone phosphate + D-Glyceraldehyde in the cytosol. Fructose-Bisphosphate Aldolase, no gene assigned.
- D-Tagatose-1-phosphate <=> Dihydroxyacetone phosphate + D-Glyceraldehyde in the cytosol. D-Tagatose 1-phosphate D-glyceraldehyde-3-phosphate-lyase, no gene assigned. MetaNetX MNXR99463.
- ATP + D-Tagatose <=> ADP + H+ + D-Tagatose-1-phosphate in the cytosol. Ketohexokinase (D-tagatose), no gene assigned. MetaNetX MNXR100938.
- H2O + Lactose <=> D-Galactose + D-Glucose in the extracellular space. B-galactosidase, extracellular (EC 3.2.1.108, 3.2.1.23), no gene assigned. Rhea 10076, 10077; KEGG R01100, R06114; MetaNetX MNXR101000.
- Galactosylglycerol + H2O <=> D-Galactose + Glycerol in the extracellular space. Galactosylglycerol galactohydrolase Galactose metabolism EC:3.2.1.22 EC:3.2.1.23, no gene assigned. KEGG R01104; MetaNetX MNXR100115.
- H2O + Sucrose <=> D-Fructose + D-Glucose in the extracellular space. Sucrose hydrolyzing enxyme  extracellular (EC 2.4.1.10, 2.4.1.4, 2.4.1.9, 3.2.1.10, 3.2.1.20, 3.2.1.26, 3.2.1.48), no gene assigned. KEGG R00801, R06087; MetaNetX MNXR104638.
- H2O + Lactose <=> D-Galactose + D-Glucose in the lysosome. B-galactosidase,lysosomal (EC 3.2.1.108, 3.2.1.23), no gene assigned. Rhea 10076, 10077; KEGG R01100, R06114; MetaNetX MNXR101000.
- UDPglucose <=> UDPgalactose in the peroxisome/glyoxysome. UDPglucose 4-epimerase, no gene assigned.
- D-Glucose + UDPgalactose <=> H+ + Lactose + UDP in the golgi apparatus. UDPgalactose:D-glucose 4-beta-D-galactosyltransferase, Golgi apparatus (EC 2.4.1.22), no gene assigned. Rhea 12404, 12405; KEGG R00503, R06067; MetaNetX MNXR105080.
- D-Glucose 6-phosphate + H+ + UTP <=> Diphosphate + UDPglucose in the cytosol. UDP-Glucose-Pyrophosphorylase/Phosphoglucomutase fusion protein, no gene assigned.
- H2O + Tryptophanyl-beta-D-glucuronide <=> D-Glucuronate + H+ + L-Tryptophan in the cytosol. Beta-glucuronidase (tryptophanyl), no gene assigned. MetaNetX MNXR100157.
- L-Tryptophan + UDP-D-glucuronate <=> Tryptophanyl-beta-D-glucuronide + UDP in the cytosol. Glucuronosyltransferase (tryptophanyl), no gene assigned. MetaNetX MNXR100233.